Pathway: Aminobenzoate degradation - Rhodococcus sp. PBTS 1
KEGG pathway rhu00627
Organism: Rhodococcus sp. PBTS 1 (Prokaryotes > Bacteria > Actinomycetota > Rhodococcus)
Projected from a reference pathway through KEGG orthologs, so not all of it need apply to this organism.
Class: Metabolism > Xenobiotics biodegradation and metabolism

[Reactions]
  Anthranilate => Anthraniloyl-CoA. ATP + Anthranilate + CoA <=> AMP + Diphosphate + Anthraniloyl-CoA (R00982, EC 6.2.1.32). Catalysed by 2-aminobenzoate-CoA ligase: bclA (A3Q40_02701).
  Anthraniloyl-CoA => 2-Amino-5-oxocyclohex-1-enecarbonyl-CoA. Anthraniloyl-CoA + Oxygen + 2 NADH + 2 H+ <=> 2-Amino-5-oxocyclohex-1-enecarbonyl-CoA + H2O + 2 NAD+ (R03998, EC 1.14.13.40). Catalysed by anthraniloyl-CoA monooxygenase: namA_2 (A3Q40_02700).
  Anthraniloyl-CoA => 2-Amino-5-oxocyclohex-1-enecarbonyl-CoA. Anthraniloyl-CoA + Oxygen + 2 NADPH + 2 H+ <=> 2-Amino-5-oxocyclohex-1-enecarbonyl-CoA + H2O + 2 NADP+ (R03999, EC 1.14.13.40). Catalysed by anthraniloyl-CoA monooxygenase: namA_2.
  Benzoyl phosphate => Benzoate. Benzoyl phosphate + H2O <=> Benzoate + Orthophosphate (R01421, EC 3.6.1.7). Catalysed by acylphosphatase: acyP (A3Q40_01340).
  Crotonoyl-CoA => (S)-3-Hydroxybutanoyl-CoA. (S)-3-Hydroxybutanoyl-CoA <=> Crotonoyl-CoA + H2O (R03026, EC 4.2.1.17). Catalysed by enoyl-CoA hydratase: A3Q40_01278.
  Thiobenzamide => Thiobenzamide S-oxide. Thiobenzamide + Oxygen + NADPH + H+ <=> Thiobenzamide S-oxide + NADP+ + H2O (R07836, EC 1.14.13.-). Catalysed by monooxygenase: ethA (A3Q40_01789).
  Thiobenzamide S-oxide => Thiobenzamide S,S-dioxide. Thiobenzamide S-oxide + NADPH + H+ + Oxygen <=> Thiobenzamide S,S-dioxide + NADP+ + H2O (R07837, EC 1.14.13.-). Catalysed by monooxygenase: ethA.
  Benzamide => Benzoate. Benzamide + H2O <=> Benzoate + Ammonia (R05590, EC 3.5.1.4). Catalysed by amidase: amiB2 (A3Q40_03268), amiC_1 (A3Q40_01121), nylA (A3Q40_00917).
